One subsystem of AGORA2 Yersinia enterocolitica subsp palearctica YE 149, a genome-scale metabolic model of Yersinia enterocolitica subsp palearctica YE 149, version 2.01: 3 reactions and 2 genes.

1. Glycodeoxycholate hydrolysis by bile salt hydrolase (EC 3.5.1.24), periplasmatic
   Glycodeoxycholic Acid + H2O -> deoxycholic acid + Glycine + H+  (periplasm)

2. rxn03289
   3alpha,7alpha,12alpha,24-Tetrahydroxy-5beta-cholestanoyl-CoA + NAD+ <-> 3alpha,7alpha,12alpha-trihydroxy-24-oxo-5beta-cholestan-26-oyl-CoA(4-) + H+ + NADH  (cytosol)
   Genes: YE149_RS04590 or YE149_RS19725

3. Taurodeoxycholate hydrolysis by bile salt hydrolase (EC 3.5.1.24), periplasmatic
   H2O + Taurodeoxycholic acid -> deoxycholic acid + Taurine  (periplasm)

Subsystem: Bile acid metabolism